One subsystem of 1290427.3 (emmamglass/Bacterial_Pathogens_GENRE_Database), a genome-scale metabolic model of Rickettsia prowazekii str. NMRC Madrid E: 3 reactions and 1 gene.
The model file names no subsystems; reactions are grouped by the subsystem or pathway that their identifiers have in BiGG, VMH, KEGG or MetaCyc, so a group may be only a fragment of its pathway.
The model names genes by KEGG entries, such as sbr:SY1_23010. These are probably homologs, not this organism's own genes.

reaction | equation | compartment | EC | gene rule | PMID
ATP:riboflavin 5'-phosphotransferase | Riboflavin + ATP ⇌ ADP + FMN | cytosol | 2.7.1.26 | sbr:SY1_23010 | -
ATP:FMN adenylyltransferase | ATP + FMN → PPi + FAD | cytosol | 2.7.7.2 | sbr:SY1_23010 | -
FAD nucleotidohydrolase | FAD + H2O → FMN + AMP + 2 H+ | cytosol | 3.6.1.18, 3.6.1.9 | - | -

Subsystem: Riboflavin metabolism